One subsystem of Kavšček2015 - Genome-scale metabolic model of Yarrowia lipolytica (iMK735) (27410/group-assingment-team-10), a genome-scale metabolic model of Yarrowia lipolytica CLIB122: 15 reactions and 13 genes.

1. L alanine transaminase, EC 2.6.1.2
   2 Oxoglutarate + L Alanine <=> L Glutamate + Pyruvate  (cytosol)
   Genes: YALI0D06325g

2. aspartate transaminase, EC 2.6.1.1
   2 Oxoglutarate + L Aspartate <=> L Glutamate + Oxaloacetate  (cytosol)
   Genes: YALI0F29337g

3. L alanine transaminase mitochondrial, EC 2.6.1.2
   2 Oxoglutarate + L Alanine <=> L Glutamate + Pyruvate  (mitochondria)
   Genes: YALI0D06325g

4. aspartate transaminase, EC 2.6.1.1
   2 Oxoglutarate + L Aspartate <=> L Glutamate + Oxaloacetate  (mitochondria)
   Genes: YALI0B02178g and YALI0F29337g

5. Alanyl tRNA synthetase, EC 6.1.1.7
   L Alanine + ATP + tRNA Ala => L Alanyl tRNA Ala + AMP + Diphosphate  (cytosol)
   Genes: YALI0B04180g

6. asparagine synthase glutamine hydrolysing, EC 6.3.5.4
   L Aspartate + ATP + L Glutamine + H2O => AMP + L Asparagine + L Glutamate + H + Diphosphate  (cytosol)
   Genes: YALI0A13387g or YALI0F28149g

7. aspartate kinase irreversible, EC 2.7.2.4
   L Aspartate + ATP => 4 Phospho L aspartate + ADP  (cytosol)
   Genes: YALI0D11704g

8. aspartate semialdehyde dehydrogenase irreversible, EC 1.2.1.11
   4 Phospho L aspartate + H + Nicotinamide adenine dinucleotide phosphate reduced => L Aspartate 4 semialdehyde + Nicotinamide adenine dinucleotide phosphate + Phosphate  (cytosol)
   Genes: YALI0D13596g

9. aspartate transaminase peroxisomal, EC 2.6.1.1
   2 Oxoglutarate + L Aspartate <=> L Glutamate + Oxaloacetate  (peroxisome)
   Genes: YALI0F29337g

10. Aspartyl tRNA synthetase, EC 6.1.1.12
   L Aspartate + ATP + tRNA Asp => AMP + L Aspartyl tRNA Asp + Diphosphate  (cytosol)
   Genes: YALI0D22264g

11. Aspartyl tRNA synthetase mitochondrial, EC 6.1.1.12
   L Aspartate + ATP + tRNA Asp => AMP + L Aspartyl tRNA Asp + Diphosphate  (mitochondria)
   Genes: YALI0F26433g

12. carnitine O acetyltransferase, EC 2.3.1.7
   Acetyl CoA + L Carnitine => O Acetylcarnitine + Coenzyme A  (cytosol)

13. homocysteine S methyltransferase, EC 2.1.1.10
   S Adenosyl L methionine + L Homocysteine => S Adenosyl L homocysteine + H + L Methionine  (cytosol)
   Genes: YALI0F25641g

14. carnitine O aceyltransferase forward reaction mitochondrial, EC 2.3.1.7
   O Acetylcarnitine + Coenzyme A => Acetyl CoA + L Carnitine  (mitochondria)
   Genes: YALI0F21197g

15. carnitine O acetyltransferase reverse direction mitochondrial, EC 2.3.1.7
   Acetyl CoA + L Carnitine => O Acetylcarnitine + Coenzyme A  (mitochondria)
   Genes: YALI0B10340g

Subsystem: Alanine and Aspartate Metabolism